One subsystem of blankName (saracardoso/Metabolic_Models), a genome-scale metabolic model of Homo sapiens: 15 reactions and 45 genes.

- 5-formiminotetrahydrofolate + glutamate => H+ + N-formimino-L-glutamate + THF in the cytosol. MAR04658 (EC 2.1.2.5), encoded by FTCD. PMID 10773664, 13672973, 14697341, 15272307, 7050870, 9677387. KEGG R02287; MetaNetX MNXR100281. Closed in the default model.
- 4-aminobutyrate + ATP + histidine => AMP + H+ + homocarnosine + PPi in the cytosol. Formation of homocarnosine (EC 6.3.2.11), encoded by CARNS1. PMID 448355, 487087. KEGG R01991; MetaNetX MNXR105344. Closed in the default model.
- H2O + homocarnosine => 4-aminobutyrate + histidine in the cytosol. Hydrolysis of homocarnosine (EC 3.4.13.18, 3.4.13.20), encoded by CNDP2 or CNDP1. PMID 2334521, 4026801. KEGG R01992; MetaNetX MNXR95133. Closed in the default model.
- H+ + histidine => CO2 + histamine in the cytosol. MAR04428 (EC 4.1.1.22, 4.1.1.28), encoded by DDC or HDC. PMID 11513473, 6778871. KEGG R01167; MetaNetX MNXR100581.
- histamine + SAM => H+ + N-methylhistamine + SAH in the cytosol. MAR04429 (EC 2.1.1.8), encoded by HNMT. Rhea 19302, 19301; KEGG R02155; MetaNetX MNXR104271.
- H2O + N-methylhistamine + O2 => H+ + H2O2 + methylimidazole-acetaldehyde + NH3 in the cytosol. MAR04430 (EC 1.4.3.4), encoded by AOC1 or MAOB or AOC3 or AOC2 or MAOA. KEGG R04674; MetaNetX MNXR101554, MNXR109037.
- H2O + methylimidazole-acetaldehyde + NAD+ => 2 H+ + methylimidazoleacetic acid + NADH in the cytosol. MAR04431 (EC 1.2.1.5), encoded by ALDH3B1 or ALDH3A1 or ALDH3B2 or ALDH1A3. KEGG R04996; MetaNetX MNXR101326, MNXR109276.
- H2O + histamine + O2 => H+ + H2O2 + imidazole-4-acetaldehyde + NH3 in the cytosol. MAR08783 (EC 1.4.3.6, 1.4.3.21, 1.4.3.22), encoded by AOC1 or AOC3 or AOC2. KEGG R02150; MetaNetX MNXR95850.
- H2O + imidazole-4-acetaldehyde + NAD+ => 2 H+ + imidazole-4-acetate + NADH in the cytosol. MAR08784 (EC 1.2.1.3), encoded by ALDH3A2 or ALDH2 or ALDH1B1 or ALDH9A1 or ALDH7A1. Rhea 31060, 31059; KEGG R04065; MetaNetX MNXR95745.
- histidine => H+ + NH3 + urocanate in the cytosol. MAR04437 (EC 4.3.1.3), encoded by HAL. PMID 9432011. Rhea 21233, 21232; KEGG R01168; MetaNetX MNXR100639.
- H2O + urocanate => 4-imidazolone-5-propanoate in the cytosol. MAR04712 (EC 4.2.1.49), encoded by UROC1. PMID 14702039. KEGG R02914; MetaNetX MNXR105150. Closed in the default model.
- 4-imidazolone-5-propanoate + H2O => H+ + N-formimino-L-glutamate in the cytosol. MAR04660 (EC 3.5.2.7), encoded by AMDHD1. PMID 13739526, 13914653. KEGG R02288; MetaNetX MNXR100896. Closed in the default model.
- histidine + SAM <=> H+ + SAH + 3-Methylhistidine in the cytosol. Formation of Methyl-Histidine (EC 2.1.1.-), no gene assigned. PMID 21962087.
- acetyl-CoA + S-[2-carboxy-1-(1H-imidazol-4-yl)ethyl]-L-cysteine => CoA + H+ + N-acetyl-S-[2-carboxy-1-(1H-imidazol-4-yl)ethyl]-L-cysteine in the cytosol. MAR05338 (EC 2.3.1.199), encoded by ELOVL5 or ELOVL1 or ELOVL4 or ELOVL3 or ELOVL7 or ELOVL6 or ELOVL2. PMID 8898873, 11669511. MetaNetX MNXR103988. Closed in the default model.
- H2O + N-acetyl-S-[2-carboxy-1-(1H-imidazol-4-yl)ethyl]-L-cysteine => acetate + S-[2-carboxy-1-(1H-imidazol-4-yl)ethyl]-L-cysteine in the cytosol. MAR05339 (EC 3.5.1.-), encoded by SIRT2 or SIRT6 or ACER3 or SIRT1 or SIRT5 or OARD1 or ACY3 or MACROD1 or NAAA or SIRT3 or NTAQ1 or NTAN1 or MACROD2 or SIRT7. PMID 11669511, 8898873. Closed in the default model.

Genes: CARNS1, CNDP2, CNDP1, DDC, HDC, HNMT, AOC1, MAOB, AOC3, AOC2, MAOA, ALDH3B1, ALDH3A1, ALDH3B2, ALDH1A3, HAL, FTCD, AMDHD1, UROC1, ELOVL5, ELOVL1, ELOVL4, ELOVL3, ELOVL7, ELOVL6, ELOVL2, SIRT2, SIRT6, ACER3, SIRT1, SIRT5, OARD1, ACY3, MACROD1, NAAA, SIRT3, NTAQ1, NTAN1, MACROD2, SIRT7, ALDH3A2, ALDH2, ALDH1B1, ALDH9A1, ALDH7A1

Subsystem: Histidine metabolism